pcSecKmarx (edkerk/pcSecYeastSpecies): Transport (part 97 of 103)
Organism: an organism or community that the file does not name
21455 reactions and 269 genes.
The model file names no subsystems; reactions are grouped by the subsystem or pathway that their identifiers have in BiGG, VMH, KEGG or MetaCyc, so a group may be only a fragment of its pathway.

reaction | equation | compartment | EC | gene rule | PMID
symport: H+, pyridoxal [e]=>[c] | H+ [extracellular] + pyridoxal [extracellular] → H+ [cytoplasm] + pyridoxal [cytoplasm] | several | - | KLMA_20490 | -
antiport: H+ vs pyridoxal [e]<=>[c] | H+ [cytoplasm] + pyridoxal [extracellular] → H+ [extracellular] + pyridoxal [cytoplasm] | several | - | KLMA_80071 | -
antiport: H+ vs pyridoxal [e]<=>[c] | H+ [cytoplasm] + pyridoxal [extracellular] → H+ [extracellular] + pyridoxal [cytoplasm] | several | - | KLMA_40096 | -
antiport: H+ vs pyridoxal [e]<=>[c] | H+ [cytoplasm] + pyridoxal [extracellular] → H+ [extracellular] + pyridoxal [cytoplasm] | several | - | KLMA_20544 | -
symport: H+, pyridoxal [e]=>[c] | H+ [extracellular] + pyridoxine [extracellular] → H+ [cytoplasm] + pyridoxine [cytoplasm] | several | - | KLMA_10836 | -
antiport: H+ vs pyridoxine [e]<=>[c] | H+ [extracellular] + pyridoxine [cytoplasm] → H+ [cytoplasm] + pyridoxine [extracellular] | several | - | KLMA_80071 | -
symport: H+, pyridoxal [e]=>[c] | H+ [extracellular] + pyridoxine [extracellular] → H+ [cytoplasm] + pyridoxine [cytoplasm] | several | - | KLMA_70007 | -
antiport: H+ vs pyridoxine [e]<=>[c] | H+ [extracellular] + pyridoxine [cytoplasm] → H+ [cytoplasm] + pyridoxine [extracellular] | several | - | KLMA_40096 | -
symport: H+, pyridoxal [e]=>[c] | H+ [extracellular] + pyridoxine [extracellular] → H+ [cytoplasm] + pyridoxine [cytoplasm] | several | - | KLMA_70186 | -
antiport: H+ vs pyridoxine [e]<=>[c] | H+ [extracellular] + pyridoxine [cytoplasm] → H+ [cytoplasm] + pyridoxine [extracellular] | several | - | KLMA_20544 | -
symport: H+, pyridoxal [e]=>[c] | H+ [extracellular] + pyridoxine [extracellular] → H+ [cytoplasm] + pyridoxine [cytoplasm] | several | - | KLMA_70462 | -
symport: H+, pyridoxal [e]=>[c] | H+ [extracellular] + pyridoxine [extracellular] → H+ [cytoplasm] + pyridoxine [cytoplasm] | several | - | KLMA_80427 | -
symport: H+, pyridoxal [e]=>[c] | H+ [extracellular] + pyridoxine [extracellular] → H+ [cytoplasm] + pyridoxine [cytoplasm] | several | - | KLMA_20490 | -
antiport: H+ vs pyridoxine [e]<=>[c] | H+ [cytoplasm] + pyridoxine [extracellular] → H+ [extracellular] + pyridoxine [cytoplasm] | several | - | KLMA_80071 | -
antiport: H+ vs pyridoxine [e]<=>[c] | H+ [cytoplasm] + pyridoxine [extracellular] → H+ [extracellular] + pyridoxine [cytoplasm] | several | - | KLMA_40096 | -
antiport: H+ vs pyridoxine [e]<=>[c] | H+ [cytoplasm] + pyridoxine [extracellular] → H+ [extracellular] + pyridoxine [cytoplasm] | several | - | KLMA_20544 | -
symport: H+, pyruvate [c]<=>[m] | H+ [cytoplasm] + pyruvate [cytoplasm] → H+ [mitochondrion] + pyruvate [mitochondrion] | several | - | KLMA_60370 | -
symport: H+, pyruvate [c]<=>[m] | H+ [mitochondrion] + pyruvate [mitochondrion] → H+ [cytoplasm] + pyruvate [cytoplasm] | several | - | KLMA_60370 | -
symport: H+, pyruvate [e]<=>[c] | H+ [cytoplasm] + pyruvate [cytoplasm] → H+ [extracellular] + pyruvate [extracellular] | several | - | KLMA_20258 | -
symport: H+, pyruvate [e]<=>[c] | H+ [extracellular] + pyruvate [extracellular] → H+ [cytoplasm] + pyruvate [cytoplasm] | several | - | KLMA_20258 | -
symport: H+, pyruvate [e]<=>[c] | H+ [cytoplasm] + pyruvate [cytoplasm] → H+ [extracellular] + pyruvate [extracellular] | several | - | KLMA_60073 | -
symport: H+, pyruvate [e]<=>[c] | H+ [extracellular] + pyruvate [extracellular] → H+ [cytoplasm] + pyruvate [cytoplasm] | several | - | KLMA_60073 | -
symport: H+, pyruvate [e]<=>[c] | H+ [cytoplasm] + pyruvate [cytoplasm] → H+ [extracellular] + pyruvate [extracellular] | several | - | KLMA_10295 | -
symport: H+, pyruvate [e]<=>[c] | H+ [extracellular] + pyruvate [extracellular] → H+ [cytoplasm] + pyruvate [cytoplasm] | several | - | KLMA_10295 | -
symport: H+, pyruvate [e]<=>[c] | H+ [cytoplasm] + pyruvate [cytoplasm] → H+ [extracellular] + pyruvate [extracellular] | several | - | KLMA_30310 | -
symport: H+, pyruvate [e]<=>[c] | H+ [extracellular] + pyruvate [extracellular] → H+ [cytoplasm] + pyruvate [cytoplasm] | several | - | KLMA_30310 | -
symport: H+, pyruvate [e]<=>[c] | H+ [cytoplasm] + pyruvate [cytoplasm] → H+ [extracellular] + pyruvate [extracellular] | several | - | KLMA_70459 | -
symport: H+, pyruvate [e]<=>[c] | H+ [extracellular] + pyruvate [extracellular] → H+ [cytoplasm] + pyruvate [cytoplasm] | several | - | KLMA_70459 | -
diffusion: pyruvate [e]<=>[c] | pyruvate [cytoplasm] → pyruvate [extracellular] | several | - | KLMA_20691 | -
diffusion: pyruvate [e]<=>[c] | pyruvate [extracellular] → pyruvate [cytoplasm] | several | - | KLMA_20691 | -
diffusion: pyruvate [e]<=>[c] | pyruvate [cytoplasm] → pyruvate [extracellular] | several | - | KLMA_60040 | -
diffusion: pyruvate [e]<=>[c] | pyruvate [extracellular] → pyruvate [cytoplasm] | several | - | KLMA_60040 | -
diffusion: pyruvate [e]<=>[c] | pyruvate [cytoplasm] → pyruvate [extracellular] | several | - | KLMA_20459 | -
diffusion: pyruvate [e]<=>[c] | pyruvate [extracellular] → pyruvate [cytoplasm] | several | - | KLMA_20459 | -
diffusion: pyruvate [e]<=>[c] | pyruvate [cytoplasm] → pyruvate [extracellular] | several | - | KLMA_80367 | -
diffusion: pyruvate [e]<=>[c] | pyruvate [extracellular] → pyruvate [cytoplasm] | several | - | KLMA_80367 | -
diffusion: pyruvate [e]<=>[c] | pyruvate [cytoplasm] → pyruvate [extracellular] | several | - | KLMA_50592 | -
diffusion: pyruvate [e]<=>[c] | pyruvate [extracellular] → pyruvate [cytoplasm] | several | - | KLMA_50592 | -
diffusion: pyruvate [e]<=>[c] | pyruvate [cytoplasm] → pyruvate [extracellular] | several | - | KLMA_10712 | -
diffusion: pyruvate [e]<=>[c] | pyruvate [extracellular] → pyruvate [cytoplasm] | several | - | KLMA_10712 | -
diffusion: pyruvate [e]<=>[c] | pyruvate [cytoplasm] → pyruvate [extracellular] | several | - | KLMA_50274 | -
diffusion: pyruvate [e]<=>[c] | pyruvate [extracellular] → pyruvate [cytoplasm] | several | - | KLMA_50274 | -
symport: H+, ribitol [e]<=>[c] | H+ [extracellular] + ribitol [extracellular] → H+ [cytoplasm] + ribitol [cytoplasm] | several | - | KLMA_50362 | -
symport: H+, ribitol [e]<=>[c] | H+ [cytoplasm] + ribitol [cytoplasm] → H+ [extracellular] + ribitol [extracellular] | several | - | KLMA_50362 | -
symport: H+, ribitol [e]<=>[c] | H+ [extracellular] + ribitol [extracellular] → H+ [cytoplasm] + ribitol [cytoplasm] | several | - | KLMA_20402 | -
symport: H+, ribitol [e]<=>[c] | H+ [cytoplasm] + ribitol [cytoplasm] → H+ [extracellular] + ribitol [extracellular] | several | - | KLMA_20402 | -
symport: H+, ribitol [e]<=>[c] | H+ [extracellular] + ribitol [extracellular] → H+ [cytoplasm] + ribitol [cytoplasm] | several | - | KLMA_20580 | -
symport: H+, ribitol [e]<=>[c] | H+ [cytoplasm] + ribitol [cytoplasm] → H+ [extracellular] + ribitol [extracellular] | several | - | KLMA_20580 | -
symport: H+, ribitol [e]<=>[c] | H+ [extracellular] + ribitol [extracellular] → H+ [cytoplasm] + ribitol [cytoplasm] | several | - | KLMA_70050 | -
symport: H+, ribitol [e]<=>[c] | H+ [cytoplasm] + ribitol [cytoplasm] → H+ [extracellular] + ribitol [extracellular] | several | - | KLMA_70050 | -
symport: H+, ribitol [e]<=>[c] | H+ [extracellular] + ribitol [extracellular] → H+ [cytoplasm] + ribitol [cytoplasm] | several | - | KLMA_20830 | -
symport: H+, ribitol [e]<=>[c] | H+ [cytoplasm] + ribitol [cytoplasm] → H+ [extracellular] + ribitol [extracellular] | several | - | KLMA_20830 | -
symport: H+, ribitol [e]<=>[c] | H+ [extracellular] + ribitol [extracellular] → H+ [cytoplasm] + ribitol [cytoplasm] | several | - | KLMA_30010 | -
symport: H+, ribitol [e]<=>[c] | H+ [cytoplasm] + ribitol [cytoplasm] → H+ [extracellular] + ribitol [extracellular] | several | - | KLMA_30010 | -
symport: H+, ribitol [e]<=>[c] | H+ [extracellular] + ribitol [extracellular] → H+ [cytoplasm] + ribitol [cytoplasm] | several | - | KLMA_30728 | -
symport: H+, ribitol [e]<=>[c] | H+ [cytoplasm] + ribitol [cytoplasm] → H+ [extracellular] + ribitol [extracellular] | several | - | KLMA_30728 | -
symport: H+, ribitol [e]<=>[c] | H+ [extracellular] + ribitol [extracellular] → H+ [cytoplasm] + ribitol [cytoplasm] | several | - | KLMA_80005 | -
symport: H+, ribitol [e]<=>[c] | H+ [cytoplasm] + ribitol [cytoplasm] → H+ [extracellular] + ribitol [extracellular] | several | - | KLMA_80005 | -
symport: H+, ribitol [e]<=>[c] | H+ [extracellular] + ribitol [extracellular] → H+ [cytoplasm] + ribitol [cytoplasm] | several | - | KLMA_20638 | -
symport: H+, ribitol [e]<=>[c] | H+ [cytoplasm] + ribitol [cytoplasm] → H+ [extracellular] + ribitol [extracellular] | several | - | KLMA_20638 | -
symport: H+, ribitol [e]<=>[c] | H+ [extracellular] + ribitol [extracellular] → H+ [cytoplasm] + ribitol [cytoplasm] | several | - | KLMA_50363 | -
symport: H+, ribitol [e]<=>[c] | H+ [cytoplasm] + ribitol [cytoplasm] → H+ [extracellular] + ribitol [extracellular] | several | - | KLMA_50363 | -
symport: H+, ribitol [e]<=>[c] | H+ [extracellular] + ribitol [extracellular] → H+ [cytoplasm] + ribitol [cytoplasm] | several | - | KLMA_10545 | -
symport: H+, ribitol [e]<=>[c] | H+ [cytoplasm] + ribitol [cytoplasm] → H+ [extracellular] + ribitol [extracellular] | several | - | KLMA_10545 | -
symport: H+, ribitol [e]<=>[c] | H+ [extracellular] + ribitol [extracellular] → H+ [cytoplasm] + ribitol [cytoplasm] | several | - | KLMA_50364 | -
symport: H+, ribitol [e]<=>[c] | H+ [cytoplasm] + ribitol [cytoplasm] → H+ [extracellular] + ribitol [extracellular] | several | - | KLMA_50364 | -
symport: H+, ribitol [e]<=>[c] | H+ [extracellular] + ribitol [extracellular] → H+ [cytoplasm] + ribitol [cytoplasm] | several | - | KLMA_60507 | -
symport: H+, ribitol [e]<=>[c] | H+ [cytoplasm] + ribitol [cytoplasm] → H+ [extracellular] + ribitol [extracellular] | several | - | KLMA_60507 | -
symport: H+, ribitol [e]<=>[c] | H+ [extracellular] + ribitol [extracellular] → H+ [cytoplasm] + ribitol [cytoplasm] | several | - | KLMA_30607 | -
symport: H+, ribitol [e]<=>[c] | H+ [cytoplasm] + ribitol [cytoplasm] → H+ [extracellular] + ribitol [extracellular] | several | - | KLMA_30607 | -
symport: H+, ribitol [e]<=>[c] | H+ [extracellular] + ribitol [extracellular] → H+ [cytoplasm] + ribitol [cytoplasm] | several | - | KLMA_60180 | -
symport: H+, ribitol [e]<=>[c] | H+ [cytoplasm] + ribitol [cytoplasm] → H+ [extracellular] + ribitol [extracellular] | several | - | KLMA_60180 | -
symport: H+, ribitol [e]<=>[c] | H+ [extracellular] + ribitol [extracellular] → H+ [cytoplasm] + ribitol [cytoplasm] | several | - | KLMA_70145 | -
symport: H+, ribitol [e]<=>[c] | H+ [cytoplasm] + ribitol [cytoplasm] → H+ [extracellular] + ribitol [extracellular] | several | - | KLMA_70145 | -
symport: H+, ribitol [e]<=>[c] | H+ [extracellular] + ribitol [extracellular] → H+ [cytoplasm] + ribitol [cytoplasm] | several | - | KLMA_80101 | -
symport: H+, ribitol [e]<=>[c] | H+ [cytoplasm] + ribitol [cytoplasm] → H+ [extracellular] + ribitol [extracellular] | several | - | KLMA_80101 | -
symport: H+, ribitol [e]<=>[c] | H+ [extracellular] + ribitol [extracellular] → H+ [cytoplasm] + ribitol [cytoplasm] | several | - | KLMA_10546 | -
symport: H+, ribitol [e]<=>[c] | H+ [cytoplasm] + ribitol [cytoplasm] → H+ [extracellular] + ribitol [extracellular] | several | - | KLMA_10546 | -
symport: H+, ribitol [e]<=>[c] | H+ [extracellular] + ribitol [extracellular] → H+ [cytoplasm] + ribitol [cytoplasm] | several | - | KLMA_10547 | -
symport: H+, ribitol [e]<=>[c] | H+ [cytoplasm] + ribitol [cytoplasm] → H+ [extracellular] + ribitol [extracellular] | several | - | KLMA_10547 | -
symport: H+, ribitol [e]<=>[c] | H+ [extracellular] + ribitol [extracellular] → H+ [cytoplasm] + ribitol [cytoplasm] | several | - | KLMA_50032 | -
symport: H+, ribitol [e]<=>[c] | H+ [cytoplasm] + ribitol [cytoplasm] → H+ [extracellular] + ribitol [extracellular] | several | - | KLMA_50032 | -
symport: H+, ribitol [e]<=>[c] | H+ [extracellular] + ribitol [extracellular] → H+ [cytoplasm] + ribitol [cytoplasm] | several | - | KLMA_80389 | -
symport: H+, ribitol [e]<=>[c] | H+ [cytoplasm] + ribitol [cytoplasm] → H+ [extracellular] + ribitol [extracellular] | several | - | KLMA_80389 | -
symport: H+, ribitol [e]<=>[c] | H+ [extracellular] + ribitol [extracellular] → H+ [cytoplasm] + ribitol [cytoplasm] | several | - | KLMA_70003 | -
symport: H+, ribitol [e]<=>[c] | H+ [cytoplasm] + ribitol [cytoplasm] → H+ [extracellular] + ribitol [extracellular] | several | - | KLMA_70003 | -
symport: H+, ribitol [e]<=>[c] | H+ [extracellular] + ribitol [extracellular] → H+ [cytoplasm] + ribitol [cytoplasm] | several | - | KLMA_80273 | -
symport: H+, ribitol [e]<=>[c] | H+ [cytoplasm] + ribitol [cytoplasm] → H+ [extracellular] + ribitol [extracellular] | several | - | KLMA_80273 | -
symport: H+, ribitol [e]<=>[c] | H+ [extracellular] + ribitol [extracellular] → H+ [cytoplasm] + ribitol [cytoplasm] | several | - | KLMA_50360 | -
symport: H+, ribitol [e]<=>[c] | H+ [cytoplasm] + ribitol [cytoplasm] → H+ [extracellular] + ribitol [extracellular] | several | - | KLMA_50360 | -
symport: H+, ribitol [e]<=>[c] | H+ [extracellular] + ribitol [extracellular] → H+ [cytoplasm] + ribitol [cytoplasm] | several | - | KLMA_50361 | -
symport: H+, ribitol [e]<=>[c] | H+ [cytoplasm] + ribitol [cytoplasm] → H+ [extracellular] + ribitol [extracellular] | several | - | KLMA_50361 | -
symport: H+, sucrose [e]<=>[c] | sucrose [extracellular] + H+ [extracellular] → H+ [cytoplasm] + sucrose [cytoplasm] | several | - | KLMA_50362 | -
symport: H+, sucrose [e]<=>[c] | H+ [cytoplasm] + sucrose [cytoplasm] → sucrose [extracellular] + H+ [extracellular] | several | - | KLMA_50362 | -
symport: H+, sucrose [e]<=>[c] | sucrose [extracellular] + H+ [extracellular] → H+ [cytoplasm] + sucrose [cytoplasm] | several | - | KLMA_20580 | -
symport: H+, sucrose [e]<=>[c] | H+ [cytoplasm] + sucrose [cytoplasm] → sucrose [extracellular] + H+ [extracellular] | several | - | KLMA_20580 | -
symport: H+, sucrose [e]<=>[c] | sucrose [extracellular] + H+ [extracellular] → H+ [cytoplasm] + sucrose [cytoplasm] | several | - | KLMA_20638 | -
symport: H+, sucrose [e]<=>[c] | H+ [cytoplasm] + sucrose [cytoplasm] → sucrose [extracellular] + H+ [extracellular] | several | - | KLMA_20638 | -
symport: H+, sucrose [e]<=>[c] | sucrose [extracellular] + H+ [extracellular] → H+ [cytoplasm] + sucrose [cytoplasm] | several | - | KLMA_50363 | -
symport: H+, sucrose [e]<=>[c] | H+ [cytoplasm] + sucrose [cytoplasm] → sucrose [extracellular] + H+ [extracellular] | several | - | KLMA_50363 | -
symport: H+, sucrose [e]<=>[c] | sucrose [extracellular] + H+ [extracellular] → H+ [cytoplasm] + sucrose [cytoplasm] | several | - | KLMA_50364 | -
symport: H+, sucrose [e]<=>[c] | H+ [cytoplasm] + sucrose [cytoplasm] → sucrose [extracellular] + H+ [extracellular] | several | - | KLMA_50364 | -
symport: H+, sucrose [e]<=>[c] | sucrose [extracellular] + H+ [extracellular] → H+ [cytoplasm] + sucrose [cytoplasm] | several | - | KLMA_60507 | -
symport: H+, sucrose [e]<=>[c] | H+ [cytoplasm] + sucrose [cytoplasm] → sucrose [extracellular] + H+ [extracellular] | several | - | KLMA_60507 | -
symport: H+, sucrose [e]<=>[c] | sucrose [extracellular] + H+ [extracellular] → H+ [cytoplasm] + sucrose [cytoplasm] | several | - | KLMA_80101 | -
symport: H+, sucrose [e]<=>[c] | H+ [cytoplasm] + sucrose [cytoplasm] → sucrose [extracellular] + H+ [extracellular] | several | - | KLMA_80101 | -
symport: H+, sucrose [e]<=>[c] | sucrose [extracellular] + H+ [extracellular] → H+ [cytoplasm] + sucrose [cytoplasm] | several | - | KLMA_10545 | -
symport: H+, sucrose [e]<=>[c] | H+ [cytoplasm] + sucrose [cytoplasm] → sucrose [extracellular] + H+ [extracellular] | several | - | KLMA_10545 | -
symport: H+, sucrose [e]<=>[c] | sucrose [extracellular] + H+ [extracellular] → H+ [cytoplasm] + sucrose [cytoplasm] | several | - | KLMA_10546 | -
symport: H+, sucrose [e]<=>[c] | H+ [cytoplasm] + sucrose [cytoplasm] → sucrose [extracellular] + H+ [extracellular] | several | - | KLMA_10546 | -
symport: H+, sucrose [e]<=>[c] | sucrose [extracellular] + H+ [extracellular] → H+ [cytoplasm] + sucrose [cytoplasm] | several | - | KLMA_10547 | -
symport: H+, sucrose [e]<=>[c] | H+ [cytoplasm] + sucrose [cytoplasm] → sucrose [extracellular] + H+ [extracellular] | several | - | KLMA_10547 | -
symport: H+, sucrose [e]<=>[c] | sucrose [extracellular] + H+ [extracellular] → H+ [cytoplasm] + sucrose [cytoplasm] | several | - | KLMA_50032 | -
symport: H+, sucrose [e]<=>[c] | H+ [cytoplasm] + sucrose [cytoplasm] → sucrose [extracellular] + H+ [extracellular] | several | - | KLMA_50032 | -
symport: H+, sucrose [e]<=>[c] | sucrose [extracellular] + H+ [extracellular] → H+ [cytoplasm] + sucrose [cytoplasm] | several | - | KLMA_80389 | -
symport: H+, sucrose [e]<=>[c] | H+ [cytoplasm] + sucrose [cytoplasm] → sucrose [extracellular] + H+ [extracellular] | several | - | KLMA_80389 | -
symport: H+, sucrose [e]<=>[c] | sucrose [extracellular] + H+ [extracellular] → H+ [cytoplasm] + sucrose [cytoplasm] | several | - | KLMA_70003 | -
symport: H+, sucrose [e]<=>[c] | H+ [cytoplasm] + sucrose [cytoplasm] → sucrose [extracellular] + H+ [extracellular] | several | - | KLMA_70003 | -
symport: H+, sucrose [e]<=>[c] | sucrose [extracellular] + H+ [extracellular] → H+ [cytoplasm] + sucrose [cytoplasm] | several | - | KLMA_80273 | -
symport: H+, sucrose [e]<=>[c] | H+ [cytoplasm] + sucrose [cytoplasm] → sucrose [extracellular] + H+ [extracellular] | several | - | KLMA_80273 | -
symport: H+, sucrose [e]<=>[c] | sucrose [extracellular] + H+ [extracellular] → H+ [cytoplasm] + sucrose [cytoplasm] | several | - | KLMA_50360 | -
symport: H+, sucrose [e]<=>[c] | H+ [cytoplasm] + sucrose [cytoplasm] → sucrose [extracellular] + H+ [extracellular] | several | - | KLMA_50360 | -
symport: H+, sucrose [e]<=>[c] | sucrose [extracellular] + H+ [extracellular] → H+ [cytoplasm] + sucrose [cytoplasm] | several | - | KLMA_50361 | -
symport: H+, sucrose [e]<=>[c] | H+ [cytoplasm] + sucrose [cytoplasm] → sucrose [extracellular] + H+ [extracellular] | several | - | KLMA_50361 | -
symport: H+, trehalose [e]<=>[c] | H+ [extracellular] + trehalose [extracellular] → H+ [cytoplasm] + trehalose [cytoplasm] | several | - | KLMA_20580 | -
symport: H+, trehalose [e]<=>[c] | H+ [cytoplasm] + trehalose [cytoplasm] → H+ [extracellular] + trehalose [extracellular] | several | - | KLMA_20580 | -
symport: H+, trehalose [e]<=>[c] | H+ [extracellular] + trehalose [extracellular] → H+ [cytoplasm] + trehalose [cytoplasm] | several | - | KLMA_20638 | -
symport: H+, trehalose [e]<=>[c] | H+ [cytoplasm] + trehalose [cytoplasm] → H+ [extracellular] + trehalose [extracellular] | several | - | KLMA_20638 | -
symport: H+, trehalose [e]<=>[c] | H+ [extracellular] + trehalose [extracellular] → H+ [cytoplasm] + trehalose [cytoplasm] | several | - | KLMA_50363 | -
symport: H+, trehalose [e]<=>[c] | H+ [cytoplasm] + trehalose [cytoplasm] → H+ [extracellular] + trehalose [extracellular] | several | - | KLMA_50363 | -
symport: H+, trehalose [e]<=>[c] | H+ [extracellular] + trehalose [extracellular] → H+ [cytoplasm] + trehalose [cytoplasm] | several | - | KLMA_50364 | -
symport: H+, trehalose [e]<=>[c] | H+ [cytoplasm] + trehalose [cytoplasm] → H+ [extracellular] + trehalose [extracellular] | several | - | KLMA_50364 | -
symport: H+, trehalose [e]<=>[c] | H+ [extracellular] + trehalose [extracellular] → H+ [cytoplasm] + trehalose [cytoplasm] | several | - | KLMA_60507 | -
symport: H+, trehalose [e]<=>[c] | H+ [cytoplasm] + trehalose [cytoplasm] → H+ [extracellular] + trehalose [extracellular] | several | - | KLMA_60507 | -
symport: H+, trehalose [e]<=>[c] | H+ [extracellular] + trehalose [extracellular] → H+ [cytoplasm] + trehalose [cytoplasm] | several | - | KLMA_80101 | -
symport: H+, trehalose [e]<=>[c] | H+ [cytoplasm] + trehalose [cytoplasm] → H+ [extracellular] + trehalose [extracellular] | several | - | KLMA_80101 | -
symport: H+, trehalose [e]<=>[c] | H+ [extracellular] + trehalose [extracellular] → H+ [cytoplasm] + trehalose [cytoplasm] | several | - | KLMA_10545 | -
symport: H+, trehalose [e]<=>[c] | H+ [cytoplasm] + trehalose [cytoplasm] → H+ [extracellular] + trehalose [extracellular] | several | - | KLMA_10545 | -
symport: H+, trehalose [e]<=>[c] | H+ [extracellular] + trehalose [extracellular] → H+ [cytoplasm] + trehalose [cytoplasm] | several | - | KLMA_10546 | -
symport: H+, trehalose [e]<=>[c] | H+ [cytoplasm] + trehalose [cytoplasm] → H+ [extracellular] + trehalose [extracellular] | several | - | KLMA_10546 | -
symport: H+, trehalose [e]<=>[c] | H+ [extracellular] + trehalose [extracellular] → H+ [cytoplasm] + trehalose [cytoplasm] | several | - | KLMA_10547 | -
symport: H+, trehalose [e]<=>[c] | H+ [cytoplasm] + trehalose [cytoplasm] → H+ [extracellular] + trehalose [extracellular] | several | - | KLMA_10547 | -
symport: H+, trehalose [e]<=>[c] | H+ [extracellular] + trehalose [extracellular] → H+ [cytoplasm] + trehalose [cytoplasm] | several | - | KLMA_50032 | -
symport: H+, trehalose [e]<=>[c] | H+ [cytoplasm] + trehalose [cytoplasm] → H+ [extracellular] + trehalose [extracellular] | several | - | KLMA_50032 | -
symport: H+, trehalose [e]<=>[c] | H+ [extracellular] + trehalose [extracellular] → H+ [cytoplasm] + trehalose [cytoplasm] | several | - | KLMA_80389 | -
symport: H+, trehalose [e]<=>[c] | H+ [cytoplasm] + trehalose [cytoplasm] → H+ [extracellular] + trehalose [extracellular] | several | - | KLMA_80389 | -
symport: H+, trehalose [e]<=>[c] | H+ [extracellular] + trehalose [extracellular] → H+ [cytoplasm] + trehalose [cytoplasm] | several | - | KLMA_70003 | -
symport: H+, trehalose [e]<=>[c] | H+ [cytoplasm] + trehalose [cytoplasm] → H+ [extracellular] + trehalose [extracellular] | several | - | KLMA_70003 | -
symport: H+, trehalose [e]<=>[c] | H+ [extracellular] + trehalose [extracellular] → H+ [cytoplasm] + trehalose [cytoplasm] | several | - | KLMA_50360 | -
symport: H+, trehalose [e]<=>[c] | H+ [cytoplasm] + trehalose [cytoplasm] → H+ [extracellular] + trehalose [extracellular] | several | - | KLMA_50360 | -
symport: H+, trehalose [e]<=>[c] | H+ [extracellular] + trehalose [extracellular] → H+ [cytoplasm] + trehalose [cytoplasm] | several | - | KLMA_50361 | -
symport: H+, trehalose [e]<=>[c] | H+ [cytoplasm] + trehalose [cytoplasm] → H+ [extracellular] + trehalose [extracellular] | several | - | KLMA_50361 | -
symport: H+, trehalose [e]<=>[c] | H+ [extracellular] + trehalose [extracellular] → H+ [cytoplasm] + trehalose [cytoplasm] | several | - | KLMA_50362 | -
symport: H+, trehalose [e]<=>[c] | H+ [cytoplasm] + trehalose [cytoplasm] → H+ [extracellular] + trehalose [extracellular] | several | - | KLMA_50362 | -
symport: H+, xylitol [e]<=>[c] | H+ [extracellular] + xylitol [extracellular] → H+ [cytoplasm] + xylitol [cytoplasm] | several | - | KLMA_50362 | -
symport: H+, xylitol [e]<=>[c] | H+ [cytoplasm] + xylitol [cytoplasm] → H+ [extracellular] + xylitol [extracellular] | several | - | KLMA_50362 | -
symport: H+, xylitol [e]<=>[c] | H+ [extracellular] + xylitol [extracellular] → H+ [cytoplasm] + xylitol [cytoplasm] | several | - | KLMA_20402 | -
symport: H+, xylitol [e]<=>[c] | H+ [cytoplasm] + xylitol [cytoplasm] → H+ [extracellular] + xylitol [extracellular] | several | - | KLMA_20402 | -
symport: H+, xylitol [e]<=>[c] | H+ [extracellular] + xylitol [extracellular] → H+ [cytoplasm] + xylitol [cytoplasm] | several | - | KLMA_20580 | -
symport: H+, xylitol [e]<=>[c] | H+ [cytoplasm] + xylitol [cytoplasm] → H+ [extracellular] + xylitol [extracellular] | several | - | KLMA_20580 | -
symport: H+, xylitol [e]<=>[c] | H+ [extracellular] + xylitol [extracellular] → H+ [cytoplasm] + xylitol [cytoplasm] | several | - | KLMA_70050 | -
symport: H+, xylitol [e]<=>[c] | H+ [cytoplasm] + xylitol [cytoplasm] → H+ [extracellular] + xylitol [extracellular] | several | - | KLMA_70050 | -
symport: H+, xylitol [e]<=>[c] | H+ [extracellular] + xylitol [extracellular] → H+ [cytoplasm] + xylitol [cytoplasm] | several | - | KLMA_20830 | -
symport: H+, xylitol [e]<=>[c] | H+ [cytoplasm] + xylitol [cytoplasm] → H+ [extracellular] + xylitol [extracellular] | several | - | KLMA_20830 | -
symport: H+, xylitol [e]<=>[c] | H+ [extracellular] + xylitol [extracellular] → H+ [cytoplasm] + xylitol [cytoplasm] | several | - | KLMA_30010 | -
symport: H+, xylitol [e]<=>[c] | H+ [cytoplasm] + xylitol [cytoplasm] → H+ [extracellular] + xylitol [extracellular] | several | - | KLMA_30010 | -
symport: H+, xylitol [e]<=>[c] | H+ [extracellular] + xylitol [extracellular] → H+ [cytoplasm] + xylitol [cytoplasm] | several | - | KLMA_30728 | -
symport: H+, xylitol [e]<=>[c] | H+ [cytoplasm] + xylitol [cytoplasm] → H+ [extracellular] + xylitol [extracellular] | several | - | KLMA_30728 | -
symport: H+, xylitol [e]<=>[c] | H+ [extracellular] + xylitol [extracellular] → H+ [cytoplasm] + xylitol [cytoplasm] | several | - | KLMA_80005 | -
symport: H+, xylitol [e]<=>[c] | H+ [cytoplasm] + xylitol [cytoplasm] → H+ [extracellular] + xylitol [extracellular] | several | - | KLMA_80005 | -
symport: H+, xylitol [e]<=>[c] | H+ [extracellular] + xylitol [extracellular] → H+ [cytoplasm] + xylitol [cytoplasm] | several | - | KLMA_20638 | -
symport: H+, xylitol [e]<=>[c] | H+ [cytoplasm] + xylitol [cytoplasm] → H+ [extracellular] + xylitol [extracellular] | several | - | KLMA_20638 | -
symport: H+, xylitol [e]<=>[c] | H+ [extracellular] + xylitol [extracellular] → H+ [cytoplasm] + xylitol [cytoplasm] | several | - | KLMA_50363 | -
symport: H+, xylitol [e]<=>[c] | H+ [cytoplasm] + xylitol [cytoplasm] → H+ [extracellular] + xylitol [extracellular] | several | - | KLMA_50363 | -
symport: H+, xylitol [e]<=>[c] | H+ [extracellular] + xylitol [extracellular] → H+ [cytoplasm] + xylitol [cytoplasm] | several | - | KLMA_10545 | -
symport: H+, xylitol [e]<=>[c] | H+ [cytoplasm] + xylitol [cytoplasm] → H+ [extracellular] + xylitol [extracellular] | several | - | KLMA_10545 | -
symport: H+, xylitol [e]<=>[c] | H+ [extracellular] + xylitol [extracellular] → H+ [cytoplasm] + xylitol [cytoplasm] | several | - | KLMA_50364 | -
symport: H+, xylitol [e]<=>[c] | H+ [cytoplasm] + xylitol [cytoplasm] → H+ [extracellular] + xylitol [extracellular] | several | - | KLMA_50364 | -
symport: H+, xylitol [e]<=>[c] | H+ [extracellular] + xylitol [extracellular] → H+ [cytoplasm] + xylitol [cytoplasm] | several | - | KLMA_60507 | -
symport: H+, xylitol [e]<=>[c] | H+ [cytoplasm] + xylitol [cytoplasm] → H+ [extracellular] + xylitol [extracellular] | several | - | KLMA_60507 | -
symport: H+, xylitol [e]<=>[c] | H+ [extracellular] + xylitol [extracellular] → H+ [cytoplasm] + xylitol [cytoplasm] | several | - | KLMA_30607 | -
symport: H+, xylitol [e]<=>[c] | H+ [cytoplasm] + xylitol [cytoplasm] → H+ [extracellular] + xylitol [extracellular] | several | - | KLMA_30607 | -
symport: H+, xylitol [e]<=>[c] | H+ [extracellular] + xylitol [extracellular] → H+ [cytoplasm] + xylitol [cytoplasm] | several | - | KLMA_60180 | -
symport: H+, xylitol [e]<=>[c] | H+ [cytoplasm] + xylitol [cytoplasm] → H+ [extracellular] + xylitol [extracellular] | several | - | KLMA_60180 | -
symport: H+, xylitol [e]<=>[c] | H+ [extracellular] + xylitol [extracellular] → H+ [cytoplasm] + xylitol [cytoplasm] | several | - | KLMA_70145 | -
symport: H+, xylitol [e]<=>[c] | H+ [cytoplasm] + xylitol [cytoplasm] → H+ [extracellular] + xylitol [extracellular] | several | - | KLMA_70145 | -
symport: H+, xylitol [e]<=>[c] | H+ [extracellular] + xylitol [extracellular] → H+ [cytoplasm] + xylitol [cytoplasm] | several | - | KLMA_80101 | -
symport: H+, xylitol [e]<=>[c] | H+ [cytoplasm] + xylitol [cytoplasm] → H+ [extracellular] + xylitol [extracellular] | several | - | KLMA_80101 | -
symport: H+, xylitol [e]<=>[c] | H+ [extracellular] + xylitol [extracellular] → H+ [cytoplasm] + xylitol [cytoplasm] | several | - | KLMA_10546 | -
symport: H+, xylitol [e]<=>[c] | H+ [cytoplasm] + xylitol [cytoplasm] → H+ [extracellular] + xylitol [extracellular] | several | - | KLMA_10546 | -
symport: H+, xylitol [e]<=>[c] | H+ [extracellular] + xylitol [extracellular] → H+ [cytoplasm] + xylitol [cytoplasm] | several | - | KLMA_10547 | -
symport: H+, xylitol [e]<=>[c] | H+ [cytoplasm] + xylitol [cytoplasm] → H+ [extracellular] + xylitol [extracellular] | several | - | KLMA_10547 | -
symport: H+, xylitol [e]<=>[c] | H+ [extracellular] + xylitol [extracellular] → H+ [cytoplasm] + xylitol [cytoplasm] | several | - | KLMA_50032 | -
symport: H+, xylitol [e]<=>[c] | H+ [cytoplasm] + xylitol [cytoplasm] → H+ [extracellular] + xylitol [extracellular] | several | - | KLMA_50032 | -
symport: H+, xylitol [e]<=>[c] | H+ [extracellular] + xylitol [extracellular] → H+ [cytoplasm] + xylitol [cytoplasm] | several | - | KLMA_80389 | -
symport: H+, xylitol [e]<=>[c] | H+ [cytoplasm] + xylitol [cytoplasm] → H+ [extracellular] + xylitol [extracellular] | several | - | KLMA_80389 | -
symport: H+, xylitol [e]<=>[c] | H+ [extracellular] + xylitol [extracellular] → H+ [cytoplasm] + xylitol [cytoplasm] | several | - | KLMA_70003 | -
symport: H+, xylitol [e]<=>[c] | H+ [cytoplasm] + xylitol [cytoplasm] → H+ [extracellular] + xylitol [extracellular] | several | - | KLMA_70003 | -
symport: H+, xylitol [e]<=>[c] | H+ [extracellular] + xylitol [extracellular] → H+ [cytoplasm] + xylitol [cytoplasm] | several | - | KLMA_80273 | -
symport: H+, xylitol [e]<=>[c] | H+ [cytoplasm] + xylitol [cytoplasm] → H+ [extracellular] + xylitol [extracellular] | several | - | KLMA_80273 | -
symport: H+, xylitol [e]<=>[c] | H+ [extracellular] + xylitol [extracellular] → H+ [cytoplasm] + xylitol [cytoplasm] | several | - | KLMA_50360 | -
symport: H+, xylitol [e]<=>[c] | H+ [cytoplasm] + xylitol [cytoplasm] → H+ [extracellular] + xylitol [extracellular] | several | - | KLMA_50360 | -
symport: H+, xylitol [e]<=>[c] | H+ [extracellular] + xylitol [extracellular] → H+ [cytoplasm] + xylitol [cytoplasm] | several | - | KLMA_50361 | -
symport: H+, xylitol [e]<=>[c] | H+ [cytoplasm] + xylitol [cytoplasm] → H+ [extracellular] + xylitol [extracellular] | several | - | KLMA_50361 | -
symport: putrescine, H+ [e]=>[c] | H+ [extracellular] + putrescine [extracellular] → H+ [cytoplasm] + putrescine [cytoplasm] | several | - | KLMA_50040 | -
antiport: H+, putrescine [e]<=>[c] | putrescine [cytoplasm] + H+ [extracellular] → H+ [cytoplasm] + putrescine [extracellular] | several | - | KLMA_10789 | -
symport: putrescine, H+ [e]=>[c] | H+ [extracellular] + putrescine [extracellular] → H+ [cytoplasm] + putrescine [cytoplasm] | several | - | KLMA_20833 | -
antiport: H+, putrescine [e]<=>[c] | putrescine [cytoplasm] + H+ [extracellular] → H+ [cytoplasm] + putrescine [extracellular] | several | - | KLMA_50233 | -
symport: putrescine, H+ [e]=>[c] | H+ [extracellular] + putrescine [extracellular] → H+ [cytoplasm] + putrescine [cytoplasm] | several | - | KLMA_50637 | -
antiport: H+, putrescine [e]<=>[c] | putrescine [cytoplasm] + H+ [extracellular] → H+ [cytoplasm] + putrescine [extracellular] | several | - | KLMA_40096 | -
symport: putrescine, H+ [e]=>[c] | H+ [extracellular] + putrescine [extracellular] → H+ [cytoplasm] + putrescine [cytoplasm] | several | - | KLMA_10106 | -
antiport: H+, putrescine [e]<=>[c] | putrescine [cytoplasm] + H+ [extracellular] → H+ [cytoplasm] + putrescine [extracellular] | several | - | KLMA_20544 | -
symport: putrescine, H+ [e]=>[c] | H+ [extracellular] + putrescine [extracellular] → H+ [cytoplasm] + putrescine [cytoplasm] | several | - | KLMA_60074 | -
antiport: H+, putrescine [e]<=>[c] | putrescine [cytoplasm] + H+ [extracellular] → H+ [cytoplasm] + putrescine [extracellular] | several | - | KLMA_10386 | -
symport: putrescine, H+ [e]=>[c] | H+ [extracellular] + putrescine [extracellular] → H+ [cytoplasm] + putrescine [cytoplasm] | several | - | KLMA_10394 | -
symport: putrescine, H+ [e]=>[c] | H+ [extracellular] + putrescine [extracellular] → H+ [cytoplasm] + putrescine [cytoplasm] | several | - | KLMA_10071 | -
symport: putrescine, H+ [e]=>[c] | H+ [extracellular] + putrescine [extracellular] → H+ [cytoplasm] + putrescine [cytoplasm] | several | - | KLMA_80054 | -
symport: putrescine, H+ [e]=>[c] | H+ [extracellular] + putrescine [extracellular] → H+ [cytoplasm] + putrescine [cytoplasm] | several | - | KLMA_30509 | -
symport: putrescine, H+ [e]=>[c] | H+ [extracellular] + putrescine [extracellular] → H+ [cytoplasm] + putrescine [cytoplasm] | several | - | KLMA_10107 | -
symport: putrescine, H+ [e]=>[c] | H+ [extracellular] + putrescine [extracellular] → H+ [cytoplasm] + putrescine [cytoplasm] | several | - | KLMA_30073 | -
symport: putrescine, H+ [e]=>[c] | H+ [extracellular] + putrescine [extracellular] → H+ [cytoplasm] + putrescine [cytoplasm] | several | - | KLMA_70214 | -
symport: putrescine, H+ [e]=>[c] | H+ [extracellular] + putrescine [extracellular] → H+ [cytoplasm] + putrescine [cytoplasm] | several | - | KLMA_30017 | -
symport: putrescine, H+ [e]=>[c] | H+ [extracellular] + putrescine [extracellular] → H+ [cytoplasm] + putrescine [cytoplasm] | several | - | KLMA_60221 | -
symport: putrescine, H+ [e]=>[c] | H+ [extracellular] + putrescine [extracellular] → H+ [cytoplasm] + putrescine [cytoplasm] | several | - | KLMA_50232 | -
symport: putrescine, H+ [e]=>[c] | H+ [extracellular] + putrescine [extracellular] → H+ [cytoplasm] + putrescine [cytoplasm] | several | - | KLMA_30352 | -
symport: putrescine, H+ [e]=>[c] | H+ [extracellular] + putrescine [extracellular] → H+ [cytoplasm] + putrescine [cytoplasm] | several | - | KLMA_50507 | -
symport: putrescine, H+ [e]=>[c] | H+ [extracellular] + putrescine [extracellular] → H+ [cytoplasm] + putrescine [cytoplasm] | several | - | KLMA_10532 | -
symport: putrescine, H+ [e]=>[c] | H+ [extracellular] + putrescine [extracellular] → H+ [cytoplasm] + putrescine [cytoplasm] | several | - | KLMA_10386 | -
symport: putrescine, H+ [e]=>[c] | H+ [extracellular] + putrescine [extracellular] → H+ [cytoplasm] + putrescine [cytoplasm] | several | - | KLMA_70384 | -
symport: putrescine, H+ [e]=>[c] | H+ [extracellular] + putrescine [extracellular] → H+ [cytoplasm] + putrescine [cytoplasm] | several | - | KLMA_80006 | -
symport: putrescine, H+ [e]=>[c] | H+ [extracellular] + putrescine [extracellular] → H+ [cytoplasm] + putrescine [cytoplasm] | several | - | KLMA_80007 | -
symport: putrescine, H+ [e]=>[c] | H+ [extracellular] + putrescine [extracellular] → H+ [cytoplasm] + putrescine [cytoplasm] | several | - | KLMA_10102 | -
symport: putrescine, H+ [e]=>[c] | H+ [extracellular] + putrescine [extracellular] → H+ [cytoplasm] + putrescine [cytoplasm] | several | - | KLMA_70424 | -
symport: putrescine, H+ [e]=>[c] | H+ [extracellular] + putrescine [extracellular] → H+ [cytoplasm] + putrescine [cytoplasm] | several | - | KLMA_80233 | -
symport: putrescine, H+ [e]=>[c] | H+ [extracellular] + putrescine [extracellular] → H+ [cytoplasm] + putrescine [cytoplasm] | several | - | KLMA_70152 | -
symport: putrescine, H+ [e]=>[c] | H+ [extracellular] + putrescine [extracellular] → H+ [cytoplasm] + putrescine [cytoplasm] | several | - | KLMA_80122 | -
symport: putrescine, H+ [e]=>[c] | H+ [extracellular] + putrescine [extracellular] → H+ [cytoplasm] + putrescine [cytoplasm] | several | - | KLMA_40123 | -
symport: putrescine, H+ [e]=>[c] | H+ [extracellular] + putrescine [extracellular] → H+ [cytoplasm] + putrescine [cytoplasm] | several | - | KLMA_10005 | -
antiport: H+, putrescine [e]<=>[c] | H+ [cytoplasm] + putrescine [extracellular] → putrescine [cytoplasm] + H+ [extracellular] | several | - | KLMA_10789 | -
antiport: H+, putrescine [e]<=>[c] | H+ [cytoplasm] + putrescine [extracellular] → putrescine [cytoplasm] + H+ [extracellular] | several | - | KLMA_50233 | -
antiport: H+, putrescine [e]<=>[c] | H+ [cytoplasm] + putrescine [extracellular] → putrescine [cytoplasm] + H+ [extracellular] | several | - | KLMA_40096 | -
antiport: H+, putrescine [e]<=>[c] | H+ [cytoplasm] + putrescine [extracellular] → putrescine [cytoplasm] + H+ [extracellular] | several | - | KLMA_20544 | -
antiport: H+, putrescine [e]<=>[c] | H+ [cytoplasm] + putrescine [extracellular] → putrescine [cytoplasm] + H+ [extracellular] | several | - | KLMA_10386 | -
symport: spermidine, H+ [e]=>[c] | H+ [extracellular] + spermidine [extracellular] → H+ [cytoplasm] + spermidine [cytoplasm] | several | - | KLMA_50040 | -
antiport: H+, spermidine [e]<=>[c] | spermidine [cytoplasm] + H+ [extracellular] → H+ [cytoplasm] + spermidine [extracellular] | several | - | KLMA_10789 | -
symport: spermidine, H+ [e]=>[c] | H+ [extracellular] + spermidine [extracellular] → H+ [cytoplasm] + spermidine [cytoplasm] | several | - | KLMA_20833 | -
antiport: H+, spermidine [e]<=>[c] | spermidine [cytoplasm] + H+ [extracellular] → H+ [cytoplasm] + spermidine [extracellular] | several | - | KLMA_50233 | -
symport: spermidine, H+ [e]=>[c] | H+ [extracellular] + spermidine [extracellular] → H+ [cytoplasm] + spermidine [cytoplasm] | several | - | KLMA_50637 | -
antiport: H+, spermidine [e]<=>[c] | spermidine [cytoplasm] + H+ [extracellular] → H+ [cytoplasm] + spermidine [extracellular] | several | - | KLMA_40096 | -
symport: spermidine, H+ [e]=>[c] | H+ [extracellular] + spermidine [extracellular] → H+ [cytoplasm] + spermidine [cytoplasm] | several | - | KLMA_10106 | -
antiport: H+, spermidine [e]<=>[c] | spermidine [cytoplasm] + H+ [extracellular] → H+ [cytoplasm] + spermidine [extracellular] | several | - | KLMA_20544 | -
symport: spermidine, H+ [e]=>[c] | H+ [extracellular] + spermidine [extracellular] → H+ [cytoplasm] + spermidine [cytoplasm] | several | - | KLMA_60074 | -
antiport: H+, spermidine [e]<=>[c] | spermidine [cytoplasm] + H+ [extracellular] → H+ [cytoplasm] + spermidine [extracellular] | several | - | KLMA_10386 | -
symport: spermidine, H+ [e]=>[c] | H+ [extracellular] + spermidine [extracellular] → H+ [cytoplasm] + spermidine [cytoplasm] | several | - | KLMA_10394 | -